gimme_output (diCenzo-GC/Tn-Core), a genome-scale metabolic model of an organism or community that the file does not name: subsystems with one or two reactions
The model file names no subsystems; reactions are grouped by the subsystem or pathway that their identifiers have in BiGG, VMH, KEGG or MetaCyc, so a group may be only a fragment of its pathway.

Taurine and hypotaurine metabolism
1. ATP:acetate phosphotransferase, EC 2.7.2.1, 2.7.2.15
   H+ + ATP + Acetate -> Acetylphosphate + ADP  (cytosol)
   Genes: smb21184
   Note: PROTEIN_ASSOCIATION:ackA2;KEGG_RID:R00315;PROTEIN_CLASS:2.7.2.1 Closed in the default model.
2. Acetyl-CoA:orthophosphate acetyltransferase, EC 2.3.1.8
   H+ + Acetyl-CoA + Phosphate -> Acetylphosphate + CoA  (cytosol)
   Genes: smb21532
   Note: PROTEIN_ASSOCIATION:pta;KEGG_RID:R00230;PROTEIN_CLASS:2.3.1.8 Closed in the default model.

Butanoate metabolism
1. Malate NAD oxidoreductase decarboxylating, EC 1.1.1.83
   NAD + D-Malate -> CO2 + NADH + Pyruvate  (cytosol)
   Genes: sma1846 and sma1846
   Note: PROTEIN_ASSOCIATION:(sma1846 and sma1846);KEGG_RID:R00215;PROTEIN_CLASS:1.1.1.83 Closed in the default model.
2. Acetoacetate:CoA ligase (AMP-forming), EC 6.2.1.16
   H+ + ATP + CoA + Acetoacetate -> PPi + AMP + Acetoacetyl-CoA  (cytosol)
   Genes: (smc00774 or sma0567) or ((smc00592 or smc02162 or smc00965 or smc00261))
   Note: PROTEIN_ASSOCIATION:((acsA2 or sma0567) or ((smc00592 or fadD or smc00965 or smc00261)));KEGG_RID:R01357;PROTEIN_CLASS:6.2.1.16 Closed in the default model.

pentose phosphate pathway (oxidative branch) I
1. D-Glucose-6-phosphate:NADP+ 1-oxoreductase, EC 1.1.1.363, 1.1.1.49
   NADP + D-glucose-6-phosphate <-> H+ + NADPH + 6-phospho-D-glucono-1-5-lactone  (cytosol)
   Genes: smc03070
   Note: PROTEIN_ASSOCIATION:zwf;KEGG_RID:R00835;PROTEIN_CLASS:1.1.1.49

trehalose biosynthesis I
1. UDPglucose:D-glucose-6-phosphate 1-alpha-D-glucosyltransferase, EC 2.4.1.15
   D-glucose-6-phosphate + UDP-glucose -> Trehalose 6-phosphate + UDP  (cytosol)
   Genes: sma0233
   Note: PROTEIN_ASSOCIATION:otsA;KEGG_RID:R02737;PROTEIN_CLASS:2.4.1.15 Closed in the default model.

superpathway of chorismate metabolism
1. GTP 7,8-8,9-dihydrolase, EC 3.5.4.16
   H2O + GTP -> H+ + Formate + 7,8-Dihydroneopterin 3'-triphosphate  (cytosol)
   Genes: smc01005
   Note: PROTEIN_ASSOCIATION:folE;KEGG_RID:R00424;PROTEIN_CLASS:3.5.4.16

Synthesis and degradation of ketone bodies
1. (S)-3-Hydroxy-3-methylglutaryl-CoA acetoacetate-lyase, EC 4.1.3.4
   HMG-CoA -> Acetyl-CoA + Acetoacetate  (cytosol)
   Genes: smb21125
   Note: PROTEIN_ASSOCIATION:hmgL;KEGG_RID:R01360;PROTEIN_CLASS:4.1.3.4 Closed in the default model.

L-valine degradation I
1. 2-Methylpropanoyl-CoA:(acceptor) 2,3-oxidoreductase, EC 1.3.8.-
   Methacrylyl-CoA + FADH2 -> Isobutyryl-CoA + FAD  (cytosol)
   Genes: smb20753
   Note: PROTEIN_ASSOCIATION:smb20753;PROTEIN_CLASS:1.3.99.12 Closed in the default model.

superpathway of (Kdo)2-lipid A biosynthesis
1. D-Arabinose-5-phosphate ketol-isomerase, EC 5.3.1.13
   D-Arabinose5-phosphate <-> D-Ribulose5-phosphate  (cytosol)
   Genes: smc02268 or smb20830
   Note: PROTEIN_ASSOCIATION:(kpsF3 or kpsF2);KEGG_RID:R01530;PROTEIN_CLASS:5.3.1.13

superpathway of phospholipid biosynthesis I (bacteria)
1. stearoyl-glycerol-3-phosphate O-acyltransferase, EC 2.3.1.15
   Glycerol-3-phosphate + strcoa -> CoA + 1-octadecanoyl-sn-glycerol 3-phosphate  (cytosol)
   Genes: smc01362 and smc01784
   Note: PROTEIN_ASSOCIATION:(smc01362 and plsX);PROTEIN_CLASS:2.3.1.15

ATP biosynthesis
1. ATP synthase (four protons for one ATP), EC 3.6.3.14, 7.1.2.2
   ADP [cytosol] + Phosphate [cytosol] + 4 H+ [extracellular space] -> 3 H+ [cytosol] + ATP [cytosol] + H2O [cytosol]
   Genes: smc00870 and smc02498 and (smc00868 or smc00869) and smc00872 and smc02501 and smc02500 and smc02499 and smc00871 and smc02502
   Note: PROTEIN_ASSOCIATION:(atpE and atpH and (atpF or atpF2) and atpI and atpD and atpG and atpA and atpB and atpC);PROTEIN_CLASS:3.6.3.14 Closed in the default model.

long-chain fatty acid activation
1. fatty-acid--CoA ligase (octadecanoate), EC 6.2.1.3
   H+ + ATP + CoA + ocdca -> PPi + AMP + strcoa  (cytosol)
   Genes: smc00592 or smc02162 or smc00965 or smc00261
   Note: PROTEIN_ASSOCIATION:(smc00592 or fadD or smc00965 or smc00261);PROTEIN_CLASS:6.2.1.3 Closed in the default model.
2. fatty-acid--CoA ligase (tetradecanoate), EC 6.2.1.3
   H+ + ATP + CoA + Myristic acid -> PPi + AMP + Myristoyl-CoA  (cytosol)
   Genes: smc00592 or smc02162 or smc00965 or smc00261
   Note: PROTEIN_ASSOCIATION:(smc00592 or fadD or smc00965 or smc00261);PROTEIN_CLASS:6.2.1.3 Closed in the default model.

Butirosin and neomycin biosynthesis
1. FMNH2:NADP+ oxidoreductase, EC 1.5.1.-, 1.5.1.29, 1.5.1.38
   H+ + NADPH + FMN -> NADP + FMNH2  (cytosol)
   Genes: smb20573
   Note: PROTEIN_ASSOCIATION:smb20573;KEGG_RID:R05706;PROTEIN_CLASS:1.5.1.29
2. FMNH2:NAD+ oxidoreductase, EC 1.5.1.-, 1.5.1.29, 1.5.1.39
   H+ + NADH + FMN -> NAD + FMNH2  (cytosol)
   Genes: smb20573
   Note: PROTEIN_ASSOCIATION:smb20573;KEGG_RID:R05705;PROTEIN_CLASS:1.5.1.29

aerobic respiration I (cytochrome c)
1. NADH dehydrogenase (ubiquinone-8 ), EC 1.6.5.2, 1.6.5.3, 1.6.5.9
   H+ + NADH + Ubiquinone-8 -> NAD + Ubiquinol-8  (cytosol)
   Genes: smc04452 or smb20861
   Note: PROTEIN_ASSOCIATION:(ndh or smb20861);PROTEIN_CLASS:1.6.5.3 Closed in the default model.

glycerol-3-phosphate to cytochrome bo oxidase electron transfer
1. glycerol-3-phosphate dehydrogenase (ubiquinone-8), EC 1.1.5.3, 1.1.99.5
   Glycerol-3-phosphate + Ubiquinone-8 -> Glycerone-phosphate + Ubiquinol-8  (cytosol)
   Genes: smc02520
   Note: PROTEIN_ASSOCIATION:glpD;PROTEIN_CLASS:1.1.99.5

L-lysine biosynthesis I
1. L-Aspartate-4-semialdehyde hydro-lyase (adding pyruvate and, EC 4.2.1.52
   L-Aspartate4-semialdehyde + Pyruvate -> H+ + 2 H2O + Dihydrodipicolinate  (cytosol)
   Genes: sma0707 or smc02404 or smb20140 or smb21508 or smc03259
   Note: PROTEIN_ASSOCIATION:(sma0707 or dapA or dapA2 or dapA3 or smc03259);KEGG_RID:R02292;PROTEIN_CLASS:4.2.1.52

Biotin metabolism
1. Biotin:CoA ligase (AMP-forming), EC 6.2.1.11, 6.3.4.10, 6.3.4.11
   PPi + Biotinyl-5-AMP <-> H+ + ATP + BIOT  (cytosol)
   Genes: smc01928
   Note: PROTEIN_ASSOCIATION:birA;KEGG_RID:R01074;PROTEIN_CLASS:6.3.4.10
2. Biotinyl-5'-AMP:apo-[carboxylase] ligase (AMP-forming), EC 6.3.4.10, 6.3.4.11, 6.3.4.15
   Biotinyl-5-AMP -> AMP + Holo-[carboxylase]  (cytosol)
   Genes: smc01928
   Note: PROTEIN_ASSOCIATION:birA;KEGG_RID:R05145;PROTEIN_CLASS:6.3.4.15

superpathway of histidine, purine, and pyrimidine biosynthesis
1. dihydoorotic acid dehydrogenase (quinone8), EC 1.3.3.1, 1.3.5.2
   Ubiquinone-8 + S-Dihydroorotate -> Ubiquinol-8 + Orotate  (cytosol)
   Genes: smc02245
   Note: PROTEIN_ASSOCIATION:pyrD;PROTEIN_CLASS:1.3.3.1

Benzoate degradation
1. (S)-3-Hydroxybutanoyl-CoA:NADP+ oxidoreductase, EC 1.1.1.157
   NADP + (S)-3-Hydroxybutyryl-CoA -> H+ + NADPH + Acetoacetyl-CoA  (cytosol)
   Genes: smc00727
   Note: PROTEIN_ASSOCIATION:hbdA;KEGG_RID:R01976;PROTEIN_CLASS:1.1.1.157 Closed in the default model.

Galactose metabolism
1. UDPglucose 4-epimerase, EC 5.1.3.2
   UDP-glucose <-> UDP-galactose  (cytosol)
   Genes: smb20942 or smc02252 or sma0715 or smc01324 or smc04145 or smc00430 or smb20459 or smb21060 or smb21228 or smc03963
   Note: PROTEIN_ASSOCIATION:(exoB or galE or sma0715 or smc01324 or smc04145 or smc00430 or smb20459 or smb21060 or smb21228 or sqdC);KEGG_RID:R00291;PROTEIN_CLASS:5.1.3.2

Pentose and glucuronate interconversions
1. UTP:alpha-D-glucose-1-phosphate uridylyltransferase, EC 2.7.7.9
   Glucose-1-phosphate + UTP <-> PPi + UDP-glucose  (cytosol)
   Genes: smc04023 or smb20960
   Note: PROTEIN_ASSOCIATION:(exoN2 or exoN);KEGG_RID:R00289;PROTEIN_CLASS:2.7.7.9

Phenylalanine metabolism
1. L-Phenylalanine:2-oxoglutarate aminotransferase, EC 2.6.1.1, 2.6.1.5, 2.6.1.57
   L-Phenylalanine + 2-Oxoglutarate <-> L-Glutamate + Phenylpyruvate  (cytosol)
   Genes: smc03885 and (smc02393 or smc00710 or sma0387)
   Note: PROTEIN_ASSOCIATION:(hisC2 and (smc02393 or hisC1 or hisC3));KEGG_RID:R00694;PROTEIN_CLASS:2.6.1.58

Carbon fixation pathways in prokaryotes
1. Succinate:(acceptor) oxidoreductase, EC 1.3.99.1
   Fumarate + FADH2 <-> Succinate + FAD  (cytosol)
   Genes: smc02466 and smc02465 and smc02464 and smc02463
   Note: PROTEIN_ASSOCIATION:(sdhB and sdhA and sdhD and sdhC);KEGG_RID:R00408;PROTEIN_CLASS:1.3.99.1

(aminomethyl)phosphonate degradation
1. Pyrophosphate phosphohydrolase, EC 3.6.1.1
   H2O + PPi -> 2 H+ + 2 Phosphate  (cytosol)
   Genes: smc03239
   Note: PROTEIN_ASSOCIATION:ppa;KEGG_RID:R00004;PROTEIN_CLASS:3.6.1.1
2. pyrophosphate-energized proton pump, EC 3.6.1.1
   H2O [cytosol] + PPi [cytosol] -> H+ [cytosol] + 2 Phosphate [cytosol] + H+ [extracellular space]
   Genes: smc01780
   Note: PROTEIN_ASSOCIATION:hppA Closed in the default model.

Lipid A-core biosynthesis (E. coli K-12)
1. heptosyltransferase I (LPS core synthesis), EC 2.4.-.-
   kdo2-lipid a + ADP-L-glycero-D-manno-heptose -> ADP + heptosyl-kdo2-lipidA  (cytosol)
   Genes: unknown gene
   Note: PROTEIN_ASSOCIATION:Unknown;PROTEIN_CLASS:2.4.1.-
2. heptosyltransferase II (LPS core synthesis), EC 2.-.-.-
   ADP-L-glycero-D-manno-heptose + heptosyl-kdo2-lipidA -> ADP + heptosyl-heptosyl-kdo2-lipidA  (cytosol)
   Genes: unknown gene
   Note: PROTEIN_ASSOCIATION:Unknown;PROTEIN_CLASS:2.4.1.-

superpathway of fatty acid biosynthesis II (plant)
1. enoyl-[acyl-carrier-protein] reductase (NADH) (n-C16:0), EC 1.3.1.9
   H+ + NADH + (2E)-Hexadecenoyl-[acp] -> NAD + Palmitoyl-ACP  (cytosol)
   Genes: smc00005 and smc00326
   Note: PROTEIN_ASSOCIATION:(FabI1 and FabI2)
2. fatty-acyl-ACP hydrolase, EC 3.1.2.14
   H2O + Palmitoyl-ACP -> H+ + ACP + Palmitate  (cytosol)
   Genes: smc02273
   Note: PROTEIN_ASSOCIATION:rkpA;PROTEIN_CLASS:1.17.4.1 Closed in the default model.

succinoglycan biosynthesis
1. UDP galactose:undecaprenyl-phosphate galactose phosphotransferase, EC 2.7.8.6
   Undecaprenylphosphate + UDP-galactose <-> UMP + alpha-D-Galactosyl-diphosphoundecaprenol  (cytosol)
   Genes: smb20946
   Note: PROTEIN_ASSOCIATION:exoY;PROTEIN_CLASS:2.7.8.6